Reactions with no subsystem in Chlamydomonas reinhardtii (part 2 of 2)
Subsystem of Chlamydomonas reinhardtii strain CC-503_GCF_000002595.2.seed (wupeng1998/PEAR), a genome-scale metabolic model of Chlamydomonas reinhardtii. It holds 209 reactions and 217 genes.

- CTP + 1,2-diisotetradecanoyl-sn-glycerol 3-phosphate -> PPi + H+ + CDP-1,2-diisotetradecanoylglycerol in the cytosol. isotetradecanoyl-phosphatidate cytidylyltransferase (EC 2.7.7.41), encoded by XP_001691107.2 or XP_042926239.1.
- L-Lactate + Ubiquinone-8 -> Pyruvate + Ubiquinol-8 in the cytosol. lactate oxidation (EC 1.1.2.3), encoded by XP_042926013.1.
- NADH + H+ + 8-methyl-trans-dec-2-enoyl-ACP -> NAD + 8-methyl-decanoyl-ACP in the cytosol. 8-methyl-trans-dec-2-enoyl-ACP:NAD+ oxidoreductase (A-specific) (EC 1.3.1.0), encoded by XP_042924194.1.
- NADH + H+ + 14-methyl-trans-pentadec-2-enoyl-ACP -> NAD + 14-methyl-pentadecanoyl-ACP in the cytosol. 14-methyl-trans-pentadec-2-enoyl-ACP:NAD+ oxidoreductase (A-specific) (EC 1.3.1.0), encoded by XP_042924194.1.
- NADH + H+ + 13-methyl-trans-tetra-dec-2-enoyl-ACP -> NAD + 13-methyl-tetra-decanoyl-ACP in the cytosol. 13-methyl-trans-tetra-dec-2-enoyl-ACP:NAD+ oxidoreductase (A-specific) (EC 1.3.1.0), encoded by XP_042924194.1.
- Inositol 1-phosphate <-> D-glucose-6-phosphate in the cytosol. myo-Inositol-1-phosphate synthase, encoded by XP_001703248.1.
- D-glucose-6-phosphate <-> D-fructose-6-phosphate in the cytosol. D-glucose-6-phosphate aldose-ketose-isomerase (EC 5.3.1.9), encoded by XP_042926079.1 or XP_001703279.1.
- D-mannose-6-phosphate <-> D-fructose-6-phosphate in the cytosol. D-mannose-6-phosphate aldose-ketose-isomerase (EC 5.3.1.8), encoded by XP_042927690.1.
- NADH + H+ + 10-methyl-trans-undec-2-enoyl-ACP -> NAD + 10-methyl-undecanoyl-ACP in the cytosol. 10-methyl-trans-undec-2-enoyl-ACP:NAD+ oxidoreductase (A-specific) (EC 1.3.1.0), encoded by XP_042924194.1.
- NADH + H+ + 6-methyl-trans-hept-2-enoyl-ACP -> NAD + 6-methyl-heptanoyl-ACP in the cytosol. 6-methyl-trans-hept-2-enoyl-ACP:NAD+ oxidoreductase (A-specific) (EC 1.3.1.0), encoded by XP_042924194.1.
- 11-methyl-3-hydroxy-dodecanoyl-ACP <-> H2O + 11-methyl-trans-dodec-2-enoyl-ACP in the cytosol. 11-methyl-3-hydroxy-dodecanoyl-ACP hydro-lyase (EC 4.2.1.0), encoded by XP_001693164.2.
- NADH + H+ + 11-methyl-trans-dodec-2-enoyl-ACP -> NAD + 11-methyl-dodecanoyl-ACP in the cytosol. 11-methyl-trans-dodec-2-enoyl-ACP:NAD+ oxidoreductase (A-specific) (EC 1.3.1.0), encoded by XP_042924194.1.
- H+ + dATP + GMP <-> GDP + dADP in the cytosol. guanylate kinase (GMP:dATP), encoded by XP_001701921.2 or XP_042922199.1 or XP_042921222.1.
- 2 H+ + Diisohexadecanoylphosphatidylserine -> CO2 + Diisohexadecanoylphosphatidylethanolamine in the cytosol. isohexadecanoyl-phosphatidylserine decarboxylase (EC 4.1.1.65), encoded by XP_042927667.1.
- (R)-3-hydroxy-cis-dodec-5-enoyl-[acyl-carrier protein] <-> H2O + trans-3-cis-5-dodecenoyl-[acyl-carrier protein] in the cytosol. 3-hydroxyacyl-[acyl-carrier-protein] dehydratase (n-C12:1) (EC 4.2.1.61), encoded by XP_001693164.2.
- O2 + 4 H+ + 4 Cytochrome c2+ -> 2 H2O + 4 Cytochrome c3+ in the cytosol. Ferrocytochrome-c:oxygen oxidoreductase (EC 1.7.2.1, 1.9.3.1), encoded by XP_001690236.1 or XP_001692182.1.
- CTP + 1,2-didodecanoyl-sn-glycerol 3-phosphate -> PPi + H+ + CDP-1,2-didodecanoylglycerol in the cytosol. CDP-diacylglycerol synthetase (n-C12:0) (EC 2.7.7.41), encoded by XP_001691107.2 or XP_042926239.1.
- 14-methyl-3-hydroxy-hexa-decanoyl-ACP <-> H2O + 14-methyl-trans-hexa-dec-2-enoyl-ACP in the cytosol. 14-methyl-3-hydroxy-hexa-decanoyl-ACP hydro-lyase (EC 4.2.1.0), encoded by XP_001693164.2.
- NADH + H+ + 14-methyl-trans-hexa-dec-2-enoyl-ACP -> NAD + 14-methyl-hexa-decanoyl-ACP in the cytosol. 14-methyl-trans-hexa-dec-2-enoyl-ACP:NAD+ oxidoreductase (A-specific) (EC 1.3.1.0), encoded by XP_042924194.1.
- H2O + NAD + Aminoacetaldehyde -> NADH + Glycine + 2 H+ in the cytosol. aldehyde dehydrogenase (aminoacetaldehyde, NAD), encoded by XP_042916267.1 or XP_001699134.1 or XP_001690955.2.
- Acetyl-CoA + Maltose -> CoA + Acetyl-maltose in the cytosol. Acetyl-CoA:maltose O-acetyltransferase (EC 2.3.1.79), encoded by XP_001698537.2.
- H2O + Ala-Leu -> L-Alanine + L-Leucine in the cytosol. aminopeptidase (EC 3.4.13.18), encoded by XP_001695426.1 or XP_001698229.1 or XP_001697738.1 or XP_001700275.2 or XP_042916900.1 or XP_042925146.1 or XP_042915018.1 or XP_042925145.1.
- 2 H+ + phosphatidylserine didodecanoyl -> CO2 + phosphatidylethanolamine didodecanoyl in the cytosol. Phosphatidylserine decarboxylase (n-C12:0) (EC 4.1.1.65), encoded by XP_042927667.1.
- 15-methyl-3-hydroxy-hexa-decanoyl-ACP <-> H2O + 15-methyl-trans-hexa-dec-2-enoyl-ACP in the cytosol. 15-methyl-3-hydroxy-hexa-decanoyl-ACP hydro-lyase (EC 4.2.1.0), encoded by XP_001693164.2.
- NADH + H+ + 15-methyl-trans-hexa-dec-2-enoyl-ACP -> NAD + 15-methyl-hexa-decanoyl-ACP in the cytosol. 15-methyl-trans-hexa-dec-2-enoyl-ACP:NAD+ oxidoreductase (A-specific) (EC 1.3.1.0), encoded by XP_042924194.1.
- ATP + CoA + fa12 -> PPi + AMP + fa12coa in the cytosol. FACOAL170(anteiso) (EC 6.2.1.3), encoded by XP_042917265.1 or XP_042918187.1 or XP_042924280.1 or XP_042928548.1 or XP_042917264.1 or XP_042917642.1 or XP_001702947.1.
- 2 H+ + Dianteisopentadecanoylphosphatidylserine -> CO2 + Dianteisopentadecanoylphosphatidylethanolamine in the cytosol. anteisopentadecanoyl-phosphatidylserine decarboxylase (EC 4.1.1.65), encoded by XP_042927667.1.
- 2 H+ + phosphatidylserine dihexadec-9-enoyl -> CO2 + phosphatidylethanolamine dihexadec-9enoyl in the cytosol. Phosphatidylserine decarboxylase (n-C16:1) (EC 4.1.1.65), encoded by XP_042927667.1.
- H2O + NAD + Glyoxalate <-> NADH + 2 H+ + Oxalate in the cytosol. aldehyde dehydrogenase (glyoxylate, NAD), encoded by XP_042916267.1 or XP_001699134.1 or XP_001690955.2.
- CTP + 1,2-dihexadec-9-enoyl-sn-glycerol 3-phosphate -> PPi + H+ + CDP-1,2-dihexadec-9-enoylglycerol in the cytosol. CDP-diacylglycerol synthetase (n-C16:1) (EC 2.7.7.41), encoded by XP_001691107.2 or XP_042926239.1.
- CTP + 1,2-dianteisopentadecanoyl-sn-glycerol 3-phosphate -> PPi + H+ + CDP-1,2-dianteisopentadecanoylglycerol in the cytosol. anteisopentadecanoyl-phosphatidate cytidylyltransferase (EC 2.7.7.41), encoded by XP_001691107.2 or XP_042926239.1.
- H2O + Adenosine 3-5-bisphosphate -> Phosphate + AMP in the cytosol. Adenosine 3',5'-bisphosphate 3'-phosphohydrolase (EC 3.1.3.7), encoded by XP_042922172.1.
- ATP + CoA + hexadecenoate -> PPi + AMP + Hexadecenoyl-CoA in the cytosol. fatty-acid--CoA ligase (hexadecenoate), peroxisomal, encoded by XP_042917265.1 or XP_042918187.1 or XP_042924280.1 or XP_042928548.1 or XP_042917264.1 or XP_042917642.1 or XP_001702947.1.
- ATP + 1-Deoxy-D-xylulose -> ADP + H+ + 1-deoxy-D-xylulose5-phosphate in the cytosol. 1-Deoxy-D-xylulose kinase (EC 2.7.1.-), encoded by XP_042922543.1.
- 2 H+ + Diisopentadecanoylphosphatidylserine -> CO2 + Diisopentadecanoylphosphatidylethanolamine in the cytosol. isopentadecanoyl-phosphatidylserine decarboxylase (EC 4.1.1.65), encoded by XP_042927667.1.
- ATP + D-Fructose -> ADP + H+ + D-fructose-6-phosphate in the cytosol. ATP:D-fructose 6-phosphotransferase (EC 2.7.1.1, 2.7.1.4), encoded by XP_042917160.1.
- H+ + Octadecenoyl-ACP + 1-octadec-11-enoyl-sn-glycerol 3-phosphate -> ACP + 1,2-dioctadec-11-enoyl-sn-glycerol 3-phosphate in the cytosol. 1-octadec-7-enoyl-sn-glycerol 3-phosphate O-acyltransferase (n-C18:1) (EC 2.3.1.51), encoded by XP_042921325.1.
- CTP + 1,2-dioctadec-11-enoyl-sn-glycerol 3-phosphate -> PPi + H+ + CDP-1,2-dioctadec-11-enoylglycerol in the cytosol. CDP-diacylglycerol synthetase (n-C18:1) (EC 2.7.7.41), encoded by XP_001691107.2 or XP_042926239.1.
- CTP + 1,2-dianteisoheptadecanoyl-sn-glycerol 3-phosphate -> PPi + H+ + CDP-1,2-dianteisoheptadecanoylglycerol in the cytosol. anteisoheptadecanoyl-phosphatidate cytidylyltransferase (EC 2.7.7.41), encoded by XP_001691107.2 or XP_042926239.1.
- R-3-Hydroxyoctadecanoyl-acyl-carrierprotein- <-> H2O + trans-octadec-2-enoyl-[acyl-carrier protein] in the cytosol. 3-hydroxyacyl-[acyl-carrier-protein] dehydratase (n-C18:0) (EC 4.2.1.61), encoded by XP_001693164.2.
- NADH + H+ + trans-octadec-2-enoyl-[acyl-carrier protein] <-> NAD + Octadecanoyl-ACP in the cytosol. enoyl-[acyl-carrier-protein] reductase (NADH) (n-C18:0) (EC 1.3.1.9), encoded by XP_042924194.1.
- 2 H+ + phosphatidylserine dihexadecanoyl -> CO2 + phosphatidylethanolamine dihexadecanoyl in the cytosol. Phosphatidylserine decarboxylase (n-C16:0) (EC 4.1.1.65), encoded by XP_042927667.1.
- 10-methyl-3-hydroxy-dodecanoyl-ACP <-> H2O + 10-methyl-trans-dodec-2-enoyl-ACP in the cytosol. 10-methyl-3-hydroxy-dodecanoyl-ACP hydro-lyase (EC 4.2.1.0), encoded by XP_001693164.2.
- NADH + H+ + 10-methyl-trans-dodec-2-enoyl-ACP -> NAD + 10-methyl-dodecanoyl-ACP in the cytosol. 10-methyl-trans-dodec-2-enoyl-ACP:NAD+ oxidoreductase (A-specific) (EC 1.3.1.0), encoded by XP_042924194.1.
- hexadecanoyl-acp + Malonyl-acyl-carrierprotein- -> CO2 + ACP + 3-Oxooctodecanoyl-ACP in the cytosol. 3-Oxooctodecanoyl-ACP:malonyl-[acyl-carrier-protein] C-acyltransferase (decarboxylating) (EC 2.3.1.0), encoded by XP_042919484.1 or XP_001700152.1 or XP_042919483.1 or XP_042920151.1.
- NADPH + H+ + 3-Oxooctodecanoyl-ACP <-> NADP + 3-Hydroxyoctodecanoyl-ACP in the cytosol. 3-Hydroxyoctodecanoyl-ACP:NADP+ oxidoreductase (EC 1.1.1.0), encoded by XP_001703473.1.
- 3-Hydroxyoctodecanoyl-ACP <-> H2O + trans-Octodec-2-enoyl-ACP in the cytosol. trans-Octodec-2-enoyl-ACP hydro-lyase (EC 4.2.1.0), encoded by XP_001693164.2.
- NADPH + H+ + trans-Octodec-2-enoyl-ACP -> NADP + Octodecanoyl-ACP in the cytosol. Octodecanoyl-ACP:NADP+ oxidoreductase (A-specific) (EC 1.3.1.0), no gene assigned.
- L-Lactate + Menaquinone 8 -> Pyruvate + Menaquinol 8 in the cytosol. L-Lactate dehydrogenase (menaquinone) (EC 1.1.2.3), encoded by XP_042926013.1.
- 2 H+ + Diisotetradecanoylphosphatidylserine -> CO2 + Diisotetradecanoylphosphatidylethanolamine in the cytosol. isotetradecanoyl-phosphatidylserine decarboxylase (EC 4.1.1.65), encoded by XP_042927667.1.
- ATP + CoA + fa1 -> PPi + AMP + fa1coa in the cytosol. FACOAL140(ISO) (EC 6.2.1.3), encoded by XP_042917265.1 or XP_042918187.1 or XP_042924280.1 or XP_042928548.1 or XP_042917264.1 or XP_042917642.1 or XP_001702947.1.
- CTP + 1,2-dihexadecanoyl-sn-glycerol 3-phosphate -> PPi + H+ + CDP-1,2-dihexadecanoylglycerol in the cytosol. CDP-diacylglycerol synthetase (n-C16:0) (EC 2.7.7.41), encoded by XP_001691107.2 or XP_042926239.1.
- NADH + H+ + 9-methyl-trans-dec-2-enoyl-ACP -> NAD + 9-methyl-decanoyl-ACP in the cytosol. 9-methyl-trans-dec-2-enoyl-ACP:NAD+ oxidoreductase (A-specific) (EC 1.3.1.0), encoded by XP_042924194.1.
- NADH + H+ + 4-methyl-trans-pent-2-enoyl-ACP -> NAD + 4-methyl-pentanoyl-ACP in the cytosol. 4-methyl-trans-pent-2-enoyl-ACP:NAD+ oxidoreductase (A-specific) (EC 1.3.1.0), encoded by XP_042924194.1.
- NADH + H+ + 12-methyl-trans-tridec-2-enoyl-ACP -> NAD + 12-methyl-tridecanoyl-ACP in the cytosol. 12-methyl-trans-tridec-2-enoyl-ACP:NAD+ oxidoreductase (A-specific) (EC 1.3.1.0), encoded by XP_042924194.1.
- H2O + Glycerone-phosphate -> Phosphate + Glycerone in the cytosol. Glycerone phosphate phosphohydrolase (alkaline optimum) (EC 3.1.3.1, 3.1.3.2), encoded by XP_001702318.1 or XP_042924964.1.
- ATP + CoA + fa11 -> PPi + AMP + fa11coa in the cytosol. FACOAL170(ISO) (EC 6.2.1.3), encoded by XP_042917265.1 or XP_042918187.1 or XP_042924280.1 or XP_042928548.1 or XP_042917264.1 or XP_042917642.1 or XP_001702947.1.
- 2 H+ + Dianteisoheptadecanoylphosphatidylserine -> CO2 + Dianteisoheptadecanoylphosphatidylethanolamine in the cytosol. anteisoheptadecanoyl-phosphatidylserine decarboxylase (EC 4.1.1.65), encoded by XP_042927667.1.
- 4-methyl-3-hydroxy-hexanoyl-ACP <-> H2O + 4-methyl-trans-hex-2-enoyl-ACP in the cytosol. 4-methyl-3-hydroxy-hexanoyl-ACP hydro-lyase (EC 4.2.1.0), encoded by XP_001693164.2.
- NADH + H+ + 4-methyl-trans-hex-2-enoyl-ACP -> NAD + 4-methyl-hexanoyl-ACP in the cytosol. 4-methyl-trans-hex-2-enoyl-ACP:NAD+ oxidoreductase (A-specific) (EC 1.3.1.0), encoded by XP_042924194.1.
- ATP + CoA + fa3 -> PPi + AMP + fa3coa in the cytosol. FACOAL150(ISO) (EC 6.2.1.3), encoded by XP_042917265.1 or XP_042918187.1 or XP_042924280.1 or XP_042928548.1 or XP_042917264.1 or XP_042917642.1 or XP_001702947.1.
- CTP + 1,2-diisopentadecanoyl-sn-glycerol 3-phosphate -> PPi + H+ + CDP-1,2-diisopentadecanoylglycerol in the cytosol. isopentadecanoyl-phosphatidate cytidylyltransferase (EC 2.7.7.41), encoded by XP_001691107.2 or XP_042926239.1.
- 2 H+ + phosphatidylserine ditetradec-7-enoyl -> CO2 + phosphatidylethanolamine ditetradec-7-enoyl in the cytosol. Phosphatidylserine decarboxylase (n-C14:1) (EC 4.1.1.65), encoded by XP_042927667.1.
- NAD + Dihydrolipoamide <-> NADH + H+ + Lipoamide in the cytosol. Dihydrolipoamide:NAD+ oxidoreductase (EC 1.8.1.4), encoded by XP_042928315.1 or XP_042928315.1 or XP_042914276.1 or XP_001695163.1.
- H2O + XTP -> Phosphate + H+ + XDP in the cytosol. nucleoside-triphosphatase (XTP) (EC 3.6.1.-, 3.6.1.15), encoded by XP_001698158.2.
- NADH + H+ + 8-methyl-trans-non-2-enoyl-ACP -> NAD + 8-methyl-nonanoyl-ACP in the cytosol. 8-methyl-trans-non-2-enoyl-ACP:NAD+ oxidoreductase (A-specific) (EC 1.3.1.0), encoded by XP_042924194.1.
- 2 H+ + phosphatidylserine dioctadec-11-enoyl -> CO2 + phosphatidylethanolamine dioctadec-11-enoyl in the cytosol. Phosphatidylserine decarboxylase (n-C18:1) (EC 4.1.1.65), encoded by XP_042927667.1.
- 2 H+ + Diisoheptadecanoylphosphatidylserine -> CO2 + Diisoheptadecanoylphosphatidylethanolamine in the cytosol. isoheptadecanoyl-phosphatidylserine decarboxylase (EC 4.1.1.65), encoded by XP_042927667.1.
- Phosphate + Maltohexaose <-> Glucose-1-phosphate + Maltopentaose in the cytosol. Maltodextrin phosphorylase (maltohexaose), encoded by XP_001694015.1 or XP_001700091.1.
- Phosphate + Maltopentaose <-> Glucose-1-phosphate + Maltotetraose in the cytosol. Maltodextrin phosphorylase (maltopentaose), encoded by XP_001694015.1 or XP_001700091.1.
- Phosphate + Glycogen <-> Glucose-1-phosphate + glycogen(n-1) in the cytosol. 1,4-alpha-glucan-branching enzyme, encoded by XP_001694015.1 or XP_001700091.1.
- ADPglucose + glycogen(n-1) <-> ADP + Glycogen in the cytosol. glycogen synthase (ADPGlc) (EC 2.4.1.21), encoded by XP_042925105.1 or XP_042917508.1 or XP_042918481.1 or XP_042923985.1 or XP_042923986.1 or XP_001701486.2 or XP_001697117.2 or XP_042925104.1 or XP_042926226.1 or XP_001701469.1 or XP_042917509.1.
- (R)-3-hydroxy-cis-myristol-7-eoyl-[acyl-carrier protein] <-> H2O + trans-3-cis-7-myristoleoyl-[acyl-carrier protein] in the cytosol. 3-hydroxyacyl-[acyl-carrier-protein] dehydratase (n-C14:1) (EC 4.2.1.61), encoded by XP_001693164.2.
- H2O + NAD + AIR <-> NADH + 2 Formate + 4 H+ + 4-Amino-5-phosphomethyl-2-methylpyrimidine in the cytosol. 4-amino-2-methyl-5-phosphomethylpyrimidine synthetase, encoded by XP_001697756.1.
- CTP + 1,2-diisoheptadecanoyl-sn-glycerol 3-phosphate -> PPi + H+ + CDP-1,2-diisoheptadecanoylglycerol in the cytosol. isoheptadecanoyl-phosphatidate cytidylyltransferase (EC 2.7.7.41), encoded by XP_001691107.2 or XP_042926239.1.
- ATP + CoA + octadecenoate -> PPi + AMP + Octadecenoyl-CoA in the cytosol. fatty-acid--CoA ligase (octadecenoate), encoded by XP_042917265.1 or XP_042918187.1 or XP_042924280.1 or XP_042928548.1 or XP_042917264.1 or XP_042917642.1 or XP_001702947.1.
- 2 ATP + Reduced-Flavoproteins + 2 Cbi(II) <-> 3 H+ + 2 Triphosphate + 2 Adenosyl cobinamide + Oxidized-Flavoproteins in the cytosol. rxn42230_c0 (EC 2.5.1.17), encoded by XP_042928105.1.
- AMP + Triphosphate <-> ADP + PPi in the cytosol. adenylate kinase (Inorganic triphosphate), encoded by XP_042922194.1 or XP_042928532.1 or XP_001700526.1 or XP_042918880.1 or XP_001690379.2.
- NADP + Divinyl chlorophyllide a <-> NADPH + H+ + Divinylprotochlorophyllide + hn in the cytosol. rxn46549_c0, encoded by XP_001689464.1.
- H2O + 5-Hydroxyisourate -> CO2 + H+ + (R)-Allantoin in the cytosol. rxn04132, no gene assigned.
- H2O + 5-Hydroxyisourate -> CO2 + H+ + Allantoin in the cytosol. rxn04133, no gene assigned.
- H2O + Allantoin <-> Allantoate in the cytosol. Allantoin amidohydrolase (EC 3.5.2.5), encoded by XP_001692955.1.
- NH3 + Glyoxalate -> H2O + Iminoglycine in the cytosol. RXN-13329, no gene assigned.
- Enterobactin + fe3 -> Fe-enterochlin in the extracellular. enterobactin Fe(III) binding (spontaneous), no gene assigned.
- 0.516638 dATP + 0.516638 dGTP + 0.516638 dCTP + 0.516638 TTP -> DNA + 2.06655 PPi in the cytosol. DNA synthesis, encoded by XP_042920219.1 and XP_042920186.1 and XP_001695478.2 and XP_042925262.1 and (XP_042916386.1 or XP_042917952.1 or XP_042926979.1).
- 0.524496 ATP + 0.644609 GTP + 0.400378 CTP + 0.432409 UTP -> mRNA + 2.00189 PPi in the cytosol. mRNA synthesis, encoded by XP_001693275.1.
- heptosyl-heptosyl-kdo2-lipidA + ATP -> phospho-heptosyl-heptosyl-kdo2-lipidA + ADP + 4 H+ in the cytosol. LPS heptose kinase I (LPS core synthesis), no gene assigned.
- ADP-L-glycero-D-manno-heptose + phospho-heptosyl-heptosyl-kdo2-lipidA -> ADP + heptosyl-phospho-heptosyl-heptosyl-kdo2-lipidA in the cytosol. heptosyltransferase III (LPS core synthesis), no gene assigned.
- heptosyl-phospho-heptosyl-heptosyl-kdo2-lipidA + ATP -> phospho-heptosyl-phospho-heptosyl-heptosyl-kdo2-lipidA + ADP + H+ in the cytosol. LPS heptose kinase II (LPS core synthesis), no gene assigned.
- CMP-KDO + phospho-heptosyl-phospho-heptosyl-heptosyl-kdo2-lipidA -> CMP + H+ + kdo-phospho-heptosyl-phospho-heptosyl-heptosyl-kdo2-lipidA in the cytosol. 3-deoxy-D-manno-octulosonic acid transferase III (LPS core biosynthesis), no gene assigned.
- dTDP-rhamnose + kdo-phospho-heptosyl-phospho-heptosyl-heptosyl-kdo2-lipidA + 4 H+ -> inner core oligosaccharide lipid A + dTDP in the cytosol. rhamnosyltransferase I (LPS core biosynthesis), no gene assigned.
- UDP-glucose + inner core oligosaccharide lipid A -> UDP + 4 H+ + glucosyl-inner core oligosaccharide lipid A in the cytosol. glucosyltransferase I (LPS core synthesis), no gene assigned.
- glucosyl-inner core oligosaccharide lipid A + UDP-glucose -> galactosyl-glucosyl-inner core oligosaccharide lipid A + UDP in the cytosol. galactosyltransferase I (LPS core synthesis), no gene assigned.
- UDP-glucose + galactosyl-glucosyl-inner core oligosaccharide lipid A -> UDP + glucosyl-galactosyl-glucosyl-inner core oligosaccharide lipid A in the cytosol. glucosyltransferase II (LPS core synthesis), no gene assigned.
- glucosyl-galactosyl-glucosyl-inner core oligosaccharide lipid A + UDP-glucose -> UDP + glucosyl-glucosyl-galactosyl-glucosyl-inner core oligosaccharide lipid A in the cytosol. glucosyltransferase III (LPS core synthesis), no gene assigned.
- glucosyl-glucosyl-galactosyl-glucosyl-inner core oligosaccharide lipid A + ADP-L-glycero-D-manno-heptose -> ADP + core oligosaccharide lipid A in the cytosol. heptosyltransferase IV (LPS core synthesis), no gene assigned.
- 5-Amino-6--5-phosphoribitylaminouracil + 4--1-D-Ribitylamino-5-aminouracil -> Phosphate + 2 6-7-Dimethyl-8--1-D-ribityllumazine in the cytosol. riboflavin synthase alpha chain, no gene assigned.
- NADPH + H+ + 3-oxooctanoyl-acp -> 3-hydroxyoctanoyl-acp + NADP in the cytosol. 3-oxoacyl-[acyl-carrier-protein] reductase, no gene assigned.
- 3-hydroxyoctanoyl-acp -> H2O + (2E)-Octenoyl-[acp] in the cytosol. 3-hydroxyacyl-[acyl-carrier-protein] dehydrase, no gene assigned.
- NADPH + H+ + 3-Oxohexanoyl-[acp] -> 3-hydroxyhexanoyl-acp + NADP in the cytosol. 3-oxoacyl-[acyl-carrier-protein] reductase, no gene assigned.
- 3-hydroxyhexanoyl-acp -> H2O + (2E)-Hexenoyl-[acp] in the cytosol. 3-hydroxyacyl-[acyl-carrier-protein] dehydrase, no gene assigned.
- NADPH + H+ + Acetoacetyl-ACP -> 3-hydroxybutanoyl-acp + NADP in the cytosol. 3-oxoacyl-[acyl-carrier-protein] reductase, no gene assigned.
- 3-hydroxybutanoyl-acp -> trans-but-2-enoyl-ACP + H2O in the cytosol. 3-hydroxyacyl-[acyl-carrier-protein] dehydrase, no gene assigned.
- NADPH + H+ + trans-but-2-enoyl-ACP -> NADP + Butyryl-ACP in the cytosol. Enoyl-[acyl-carrier protein] reductase [NADPH, B-specific], mitochondrial, no gene assigned.
- NADPH + H+ + 3-oxohexadecanoyl-acp -> 3-hydroxypalmitoyl-acp + NADP in the cytosol. 3-oxoacyl-[acyl-carrier-protein] reductase, no gene assigned.
- 3-hydroxypalmitoyl-acp -> H2O + (2E)-Hexadecenoyl-[acp] in the cytosol. 3-hydroxyacyl-thioester dehydratase, no gene assigned.
- NADPH + H+ + 3-oxotetradecanoyl-acp -> 3-hydroxytetradecanoyl-acp + NADP in the cytosol. 3-oxoacyl-[acyl-carrier-protein] reductase, no gene assigned.
- 3-hydroxytetradecanoyl-acp -> H2O + (2E)-Tetradecenoyl-[acp] in the cytosol. 3-hydroxyacyl-[acyl-carrier-protein] dehydrase, no gene assigned.
- NADPH + H+ + 3-oxododecanoyl-acp -> NADP + 3-hydroxydodecanoyl-acp in the cytosol. 3-oxoacyl-[acyl-carrier-protein] reductase, no gene assigned.
- 3-hydroxydodecanoyl-acp -> H2O + (2E)-Dodecenoyl-[acp] in the cytosol. 3-hydroxyacyl-[acyl-carrier-protein] dehydrase, no gene assigned.
- NADPH + H+ + 3-oxodecanoyl-acp -> NADP + 3-hydroxydecanoyl-acp in the cytosol. 3-oxoacyl-[acyl-carrier-protein] reductase, no gene assigned.
- 3-hydroxydecanoyl-acp -> H2O + (2E)-Decenoyl-[acp] in the cytosol. 3-hydroxyacyl-[acyl-carrier-protein] dehydrase, no gene assigned.
- NAD + Glycolaldehyde -> NADH + Glycolate in the cytosol. GLYCOLALD-DEHYDROG-RXN, no gene assigned.
- NADP + Chlorophyll b -> NADPH + O2 + 7(1)-Hydroxychlorophyll a in the cytosol. RXN-7678, no gene assigned.
- NH3 + phosphoribulosylformimino-AICAR-phosphate -> H2O + H+ + D-erythro-imidazol-glycerol-phosphate + AICAR in the cytosol. rxn47493_c0, no gene assigned.
- ATP + H2CO3 + Holo-[carboxylase] -> ADP + Phosphate + H+ + Carboxybiotin-carboxyl-carrier protein in the cytosol. biotin-carboxyl-carrier-protein:carbon-dioxide ligase (ADP-forming) (EC 6.3.4.14), encoded by XP_001700442.1 and XP_042921783.1.
- Acetyl-CoA + Carboxybiotin-carboxyl-carrier protein -> Malonyl-CoA + Holo-[carboxylase] in the cytosol. Acetyl-CoA:carbon-dioxide ligase (ADP-forming) (EC 6.4.1.2), encoded by XP_001696945.1 and XP_001703187.2.
- NADH + H+ + 2-Demethylmenaquinone 8 -> NAD + 2-Demethylmenaquinol 8 in the cytosol. quinone reductase (EC 1.6.5.2, 1.6.5.3), encoded by XP_042924566.1 or XP_042914215.1 or XP_042914218.1 or XP_042916334.1 or XP_042914217.1 or XP_042914216.1.
- Fumarate + 2-Demethylmenaquinol 8 -> Succinate + 2-Demethylmenaquinone 8 in the cytosol. fumarate reductase (EC 1.3.99.1), no gene assigned.